Chloroalkane and chloroalkene degradation - Neorhizobium galegae bv. orientalis HAMBI 540
KEGG pathway ngg00625
Organism: Neorhizobium galegae bv. orientalis HAMBI 540 (Prokaryotes > Bacteria > Alphaproteobacteria > Neorhizobium)
Genes are placed on KEGG's reference pathway by orthology. The organism may not use every step.
Class: Metabolism > Xenobiotics biodegradation and metabolism

Reactions
- Chloroacetaldehyde => Chloroacetic acid. Chloroacetaldehyde + NAD+ + H2O <=> Chloroacetic acid + NADH + H+ (R05286, EC 1.2.1.3). Catalysed by aldehyde dehydrogenase (NAD+): RG540_PA08390, RG540_CH19430, RG540_CH28640.
- Chloroacetic acid => Glycolate. Chloroacetic acid + H2O <=> Glycolate + Hydrochloric acid (R05287, EC 3.8.1.2, 3.8.1.3). Catalysed by 2-haloacid dehalogenase: RG540_PA08430, RG540_CH06050; haloacetate dehalogenase: RG540_PA06950.
- trans-3-Chloro-2-propene-1-ol => trans-3-Chloroallyl aldehyde. trans-3-Chloro-2-propene-1-ol + NAD+ <=> trans-3-Chloroallyl aldehyde + NADH + H+ (R05233, EC 1.1.1.1). Catalysed by alcohol dehydrogenase: RG540_CH24490; S-(hydroxymethyl)glutathione dehydrogenase / alcohol dehydrogenase: RG540_CH18970; alcohol dehydrogenase, propanol-preferring: RG540_CH02840, RG540_PA02040.
- trans-3-Chloroallyl aldehyde => trans-3-Chloroacrylic acid. trans-3-Chloroallyl aldehyde + H2O <=> trans-3-Chloroacrylic acid + 2 H+ (R05237, EC 1.2.1.3). Catalysed by aldehyde dehydrogenase (NAD+): RG540_PA08390, RG540_CH19430, RG540_CH28640.
- cis-3-Chloro-2-propene-1-ol => cis-3-Chloroallyl aldehyde. cis-3-Chloro-2-propene-1-ol + NAD+ <=> cis-3-Chloroallyl aldehyde + NADH + H+ (R05234, EC 1.1.1.1). Catalysed by alcohol dehydrogenase: RG540_CH24490; S-(hydroxymethyl)glutathione dehydrogenase / alcohol dehydrogenase: RG540_CH18970; alcohol dehydrogenase, propanol-preferring: RG540_CH02840, RG540_PA02040.
- cis-3-Chloroallyl aldehyde => cis-3-Chloroacrylic acid. cis-3-Chloroallyl aldehyde + H2O <=> cis-3-Chloroacrylic acid + 2 H+ (R05238, EC 1.2.1.3). Catalysed by aldehyde dehydrogenase (NAD+): RG540_PA08390, RG540_CH19430, RG540_CH28640.
- Acetylene => Ethylene. Acetylene + Reduced ferredoxin + 2 H+ + ATP + H2O <=> Ethylene + Oxidized ferredoxin + ADP + Orthophosphate (R05496, EC 1.18.6.1). Catalysed by nitrogenase molybdenum-iron protein alpha chain: nifD (RG540_PA10430); nitrogenase iron protein NifH: nifH (RG540_PA10420); nitrogenase molybdenum-iron protein beta chain: nifK (RG540_PA10440).
